One subsystem of 1496.3072.PATRIC.KEGGprot.bhi (csbl/cdifficile_diet_interactions), a genome-scale metabolic model of an organism or community that the file does not name: 22 reactions and 14 genes.
The model file names no subsystems; reactions are grouped by the subsystem or pathway that their identifiers have in BiGG, VMH, KEGG or MetaCyc, so a group may be only a fragment of its pathway.
Identifiers like cdc:CD196_2416 are KEGG genes, often of other species, which seem to stand in for this genome's matching genes.

1. 3-Oxo-Dodecanoyl-[Acyl-Carrier Protein] Reductase, EC 1.1.1.100, 2.3.1.85, 2.3.1.86
   D-3-Hydroxydodecanoyl-[acp] + NADP <=> 3-oxododecanoyl-acp + NADPH  (cytosol)
   Genes: cdc:CD196_2416 or cdc:CD196_1042 or bhy:BHWA1_00910 or dwd:DSCW_59070

2. 3-oxo-dodecanoyl-[acyl-carrier protein] synthase, EC 2.3.1.179, 2.3.1.180, 2.3.1.41
   Decanoyl-ACP + Malonyl-acyl-carrierprotein- <=> CO2 + 3-oxododecanoyl-acp + ACP  (cytosol)
   Genes: cdf:CD630_11840

3. 3-oxo-hexanoyl-[acyl-carrier protein] synthase, EC 2.3.1.179, 2.3.1.180, 2.3.1.41
   Butyryl-ACP + Malonyl-acyl-carrierprotein- <=> CO2 + 3-Oxohexanoyl-[acp] + ACP  (cytosol)
   Genes: cdf:CD630_11840

4. 3-Hydroxyhexanoyl-[Acyl-Carrier Protein] Reductase, EC 1.1.1.100, 2.3.1.85, 2.3.1.86
   D-3-Hydroxyhexanoyl-[acp] + NADP <=> 3-Oxohexanoyl-[acp] + NADPH  (cytosol)
   Genes: cdc:CD196_2416 or cdc:CD196_1042 or bhy:BHWA1_00910 or dwd:DSCW_59070

5. 3-oxo-decanoyl-[acyl-carrier protein] synthase, EC 2.3.1.179, 2.3.1.180, 2.3.1.41
   Octanoyl-ACP + Malonyl-acyl-carrierprotein- <=> 3-oxodecanoyl-acp + CO2 + ACP  (cytosol)
   Genes: cdf:CD630_11840

6. Beta-Ketoacyl-Acp Synthetase, EC 2.3.1.179, 2.3.1.180, 2.3.1.41
   Dodecanoyl-ACP + Malonyl-acyl-carrierprotein- <=> CO2 + 3-oxotetradecanoyl-acp + ACP  (cytosol)
   Genes: cdf:CD630_11840

7. 3-Oxo-Meristoyl-[Acyl-Carrier Protein] Reductase, EC 1.1.1.100, 2.3.1.85, 2.3.1.86
   HMA + NADP <=> 3-oxotetradecanoyl-acp + NADPH  (cytosol)
   Genes: cdc:CD196_2416 or cdc:CD196_1042 or bhy:BHWA1_00910 or dwd:DSCW_59070

8. 3-oxo-octanoyl-[acyl-carrier protein] synthase, EC 2.3.1.179, 2.3.1.180, 2.3.1.41
   Hexanoyl-ACP + H+ + Malonyl-acyl-carrierprotein- <=> 3-oxooctanoyl-acp + CO2 + ACP  (cytosol)
   Genes: cdf:CD630_11840

9. Acetoacetyl-[Acyl-Carrier Protein] Synthase, EC 2.3.1.179, 2.3.1.180, 2.3.1.41
   Acetyl-ACP + Malonyl-acyl-carrierprotein- <=> Acetoacetyl-ACP + CO2 + ACP  (cytosol)
   Genes: cdf:CD630_11840

10. 3-Oxoacyl-[Acyl-Carrier-Protein] Synthase Homolog, EC 2.3.1.-, 2.3.1.179, 2.3.1.41
   hexadecanoyl-acp + H+ + Malonyl-acyl-carrierprotein- <=> 3-Oxostearoyl-[acp] + CO2 + ACP  (cytosol)
   Genes: cdf:CD630_11840

11. ACCOACr, EC 6.4.1.2
   ATP + Acetyl-CoA + H2CO3 => Malonyl-CoA + ADP + Phosphate + H+  (cytosol)
   Genes: cdf:CD630_19380 or cdf:CD630_19390 or cdf:CD630_19360 or cdc:CD196_1817

12. Acyl-Coenzyme A Ligase, EC 6.2.1.3
   Palmitate + ATP + CoA => Palmitoyl-CoA + PPi + AMP + H+  (cytosol)
   Genes: bgm:CAL15_20670 or ipo:Ilyop_2170 or csr:Cspa_c50310

13. Fatty-Acid Synthase, EC 2.3.1.85, 2.3.1.86, 4.2.1.58
   (R)-3-Hydroxyoctanoyl-[acyl-carrier protein] <=> (2E)-Octenoyl-[acp] + H2O  (cytosol)
   Genes: cdc:CD196_0140

14. Trans Oct-2-Enoyl-[Acp] Reductase, EC 1.3.1.9, 2.3.1.86
   NAD + Octanoyl-ACP <=> NADH + H+ + (2E)-Octenoyl-[acp]  (cytosol)
   Genes: cdf:CD630_11800

15. Fatty-Acid Synthase, EC 2.3.1.85, 2.3.1.86, 4.2.1.58
   D-3-Hydroxyhexanoyl-[acp] <=> (2E)-Hexenoyl-[acp] + H2O  (cytosol)
   Genes: cdc:CD196_0140

16. Trans Hex-2-Enoyl-[Acp]-Reductase, EC 1.3.1.9, 2.3.1.86
   NAD + Hexanoyl-ACP <=> NADH + H+ + (2E)-Hexenoyl-[acp]  (cytosol)
   Genes: cdf:CD630_11800

17. Fatty-Acid Synthase, EC 2.3.1.85, 2.3.1.86, 4.2.1.58
   (R)-3-Hydroxydecanoyl-[acyl-carrier protein] <=> (2E)-Decenoyl-[acp] + H2O + H+  (cytosol)
   Genes: cdc:CD196_0140

18. Crotonoyl-[Acyl-Carrier-Protein] Hydratase, EC 4.2.1.58
   (R)-3-Hydroxybutanoyl-[acyl-carrier protein] <=> But-2-enoyl-[acyl-carrier protein] + H2O  (cytosol)
   Genes: cdc:CD196_0140

19. Fatty-Acid Synthase, EC 2.3.1.85, 2.3.1.86, 4.2.1.58
   D-3-Hydroxydodecanoyl-[acp] <=> (2E)-Dodecenoyl-[acp] + H2O  (cytosol)
   Genes: cdc:CD196_0140

20. Trans Dodec-2-Enoyl-[Acp] Reductase, EC 1.3.1.9, 2.3.1.86
   NAD + Dodecanoyl-ACP <=> NADH + 2 H+ + (2E)-Dodecenoyl-[acp]  (cytosol)
   Genes: cdf:CD630_11800

21. Fatty-Acid Synthase, EC 2.3.1.85, 2.3.1.86, 4.2.1.59
   HMA <=> (2E)-Tetradecenoyl-[acp] + H2O  (cytosol)
   Genes: cdc:CD196_0140

22. Fatty-Acid Synthase, EC 2.3.1.85, 2.3.1.86, 4.2.1.61
   R-3-hydroxypalmitoyl-acyl-carrierprotein- + 2 H+ <=> (2E)-Hexadecenoyl-[acp] + H2O  (cytosol)
   Genes: cdc:CD196_0140

Genes: cdc:CD196_2416, cdc:CD196_1042, bhy:BHWA1_00910, dwd:DSCW_59070, cdf:CD630_19380, cdf:CD630_19390, cdf:CD630_19360, cdc:CD196_1817, bgm:CAL15_20670, ipo:Ilyop_2170, csr:Cspa_c50310, cdc:CD196_0140, cdf:CD630_11840, cdf:CD630_11800

Subsystem: Fatty acid biosynthesis